SRR9220282.asm1 (Gibbons-Lab/2021_microbiome_course_data): Valine, leucine, and isoleucine metabolism
Organism: an organism or community that the file does not name
22 reactions and 22 genes.
The model file names no subsystems; reactions are grouped by the subsystem or pathway that their identifiers have in BiGG, VMH, KEGG or MetaCyc, so a group may be only a fragment of its pathway.

- 2 Isobutyryl-CoA + O2 => 2 2-Methylprop-2-enoyl-CoA + 2 H2O in the cytosol. Acyl CoA dehydrogenase  isobutyryl CoA (EC 1.3.99.2), no gene assigned.
- (R)-2,3-Dihydroxy-3-methylbutanoate => 3-Methyl-2-oxobutanoate + H2O in the cytosol. Dihydroxy-acid dehydratase (2,3-dihydroxy-3-methylbutanoate) (EC 4.2.1.9), encoded by k141_8_61.
- 3-Methyl-2-oxobutanoate + Acetyl-CoA + H2O => 3-Carboxy-3-hydroxy-4-methylpentanoate + Coenzyme A + H+ in the cytosol. 2-isopropylmalate synthase (EC 2.3.3.13), encoded by k141_65_49.
- 2-Isopropylmaleate + H2O <=> 3-Carboxy-3-hydroxy-4-methylpentanoate in the cytosol. 2-isopropylmalate hydratase (EC 4.2.1.33), encoded by k141_75_91 or k141_75_92 or (k141_75_91 and k141_75_92).
- 2-Oxoglutarate + L-Valine <=> 3-Methyl-2-oxobutanoate + L-Glutamate in the cytosol. Valine transaminase (EC 2.6.1.42, 2.6.1.6), encoded by k141_18_71.
- 3-Methyl-2-oxobutanoate + L-Alanine <=> Pyruvate + L-Valine in the cytosol. Valine-pyruvate aminotransferase (EC 2.6.1.66), encoded by k141_39_43 or k141_75_68.
- 2-Oxobutanoate + H+ + Pyruvate => (S)-2-Aceto-2-hydroxybutanoate + CO2 in the cytosol. 2-aceto-2-hydroxybutanoate synthase (EC 2.2.1.6), encoded by k141_18_73 or k141_23_59 or k141_85_47 or k141_8_60 or (k141_18_72 and k141_54_52) or (k141_18_73 and k141_85_47) or (k141_23_59 and k141_8_60) or (k141_85_47 and k141_8_60).
- (S)-2-Aceto-2-hydroxybutanoate + H+ + Nicotinamide adenine dinucleotide phosphate - reduced <=> (R)-2,3-Dihydroxy-3-methylpentanoate + Nicotinamide adenine dinucleotide phosphate in the cytosol. Ketol-acid reductoisomerase (2-Acetolactate) (EC 1.1.1.86), encoded by k141_85_48.
- (R)-2,3-Dihydroxy-3-methylpentanoate => (S)-3-Methyl-2-oxopentanoate + H2O in the cytosol. Dihydroxy-acid dehydratase (2,3-dihydroxy-3-methylpentanoate) (EC 4.2.1.9), encoded by k141_8_61.
- 2-Oxoglutarate + L-Isoleucine <=> (S)-3-Methyl-2-oxopentanoate + L-Glutamate in the cytosol. Isoleucine transaminase (EC 2.6.1.42), encoded by k141_18_71.
- 2-Oxoglutarate + L-Leucine <=> 4-Methyl-2-oxopentanoate + L-Glutamate in the cytosol. Leucine transaminase (EC 2.6.1.42, 2.6.1.6, 2.6.1.67), encoded by k141_18_71.
- H+ + 2 Pyruvate => (S)-2-Acetolactate + CO2 in the cytosol. Acetolactate synthase (EC 2.2.1.6), encoded by k141_18_73 or k141_23_59 or k141_85_47 or k141_8_60 or (k141_18_72 and k141_8_60) or (k141_18_73 and k141_85_47) or (k141_23_59 and k141_8_60) or (k141_85_47 and k141_8_60).
- (R)-2,3-Dihydroxy-3-methylbutanoate + Nicotinamide adenine dinucleotide phosphate <=> (S)-2-Acetolactate + H+ + Nicotinamide adenine dinucleotide phosphate - reduced in the cytosol. Ketol-acid reductoisomerase (2,3-dihydroxy-3-methylbutanoate) (EC 1.1.1.383, 1.1.1.86), encoded by k141_85_48.
- 3-Hydroxy-2-methylpropanoate + Nicotinamide adenine dinucleotide => H+ + (S)-Methylmalonate semialdehyde + Nicotinamide adenine dinucleotide - reduced in the cytosol. 3-hydroxyisobutyrate dehydrogenase (EC 1.1.1.35), encoded by k141_65_35 or k141_67_36.
- 2 methylbutyraldehyde + Nicotinamide adenine dinucleotide - reduced <=> H+ + Isobutanol + Nicotinamide adenine dinucleotide in the cytosol. IBHH, encoded by k141_3_40 or k141_78_7.
- 3-Carboxy-2-hydroxy-4-methylpentanoate + Nicotinamide adenine dinucleotide => 3-Carboxy-4-methyl-2-oxopentanoate + H+ + Nicotinamide adenine dinucleotide - reduced in the cytosol. 3-isopropylmalate dehydrogenase (EC 1.1.1.85), encoded by k141_8_62.
- 3-Carboxy-4-methyl-2-oxopentanoate + H+ => 4-Methyl-2-oxopentanoate + CO2 in the cytosol. 2-Oxo-4-methyl-3-carboxypentanoate decarboxylation (EC 1.1.1.85), encoded by k141_8_62 (can also be spontaneous).
- 3-Carboxy-2-hydroxy-4-methylpentanoate <=> 2-Isopropylmaleate + H2O in the cytosol. 3-isopropylmalate dehydratase (EC 4.2.1.33), encoded by k141_75_91 or k141_75_92 or (k141_75_91 and k141_75_92).
- 3-Methylbutanoic acid + ATP + Coenzyme A => AMP + Isovaleryl-CoA + Diphosphate in the cytosol. Isovaleryl CoA synthetase, encoded by k141_18_24.
- 2-Methyl-3-oxopropanoate + Coenzyme A + Nicotinamide adenine dinucleotide => CO2 + Nicotinamide adenine dinucleotide - reduced + Propanoyl-CoA in the cytosol. Methylmalonate semialdehyde dehydrogenase (EC 1.2.1.27), no gene assigned.
- L-Threonine => 2-Oxobutanoate + Ammonium in the cytosol. L-threonine deaminase (EC 4.3.1.19), encoded by k141_18_73 or k141_34_78 or k141_83_124 or k141_85_47.
- 2-Oxobutanoate + Hydroxy ethyl Thiamin diphosphate => (S)-2-Aceto-2-hydroxybutanoate + Thiamine diphosphate in the cytosol. Isoleucine biosynthesi step i, encoded by k141_8_60 or (k141_18_73 and k141_85_47).

Genes: k141_18_73, k141_23_59, k141_85_47, k141_8_60, k141_18_72, k141_54_52, k141_8_61, k141_65_35, k141_67_36, k141_3_40, k141_78_7, k141_18_71, k141_8_62, k141_75_91, k141_75_92, k141_65_49, k141_18_24, k141_85_48, k141_34_78, k141_83_124, k141_39_43, k141_75_68